Metabolite Repair in Achromobacter xylosoxidans
Subsystem of Achromobacter xylosoxidans GCA_001813885.1 (cristalzucsd/Achromobacter_xylosoxidans), a genome-scale metabolic model of Achromobacter xylosoxidans. It holds 8 reactions and 2 genes.
The model file names no subsystems; reactions are grouped by the subsystem or pathway that their identifiers have in BiGG, VMH, KEGG or MetaCyc, so a group may be only a fragment of its pathway.

1. NADH hydratase
   H2O + Nicotinamide adenine dinucleotide - reduced => (R)-NADHX  (cytoplasm)
   Genes: G_OFQ43775__46__1

2. NADHX epimerase
   Adenosine 5'-(3-{5-[(2S)-5-carbamoyl-2-hydroxy-3,4-dihydropyridin-1-yl]-5-deoxy-?-D-ribofuranosyl} dihydrogen diphosphate) <=> (R)-NADHX  (cytoplasm)
   Genes: G_OFQ50918__46__1

3. NADPH hydratase
   H2O + Nicotinamide adenine dinucleotide phosphate - reduced => (R)-NADPHX  (cytoplasm)
   Genes: G_OFQ43775__46__1

4. NADPHX epimerase
   (R)-NADPHX <=> (S)-NADPHX  (cytoplasm)
   Genes: G_OFQ50918__46__1

5. NADPHX dehydratase
   ADP + (S)-NADPHX => H+ + Phosphate + Nicotinamide adenine dinucleotide phosphate - reduced + AMP  (cytoplasm)
   Genes: G_OFQ50918__46__1

6. NADPH hydratase
   H2O + Nicotinamide adenine dinucleotide phosphate - reduced => (S)-NADPHX  (cytoplasm)
   Genes: G_OFQ43775__46__1

7. NADH hydratase
   H2O + Nicotinamide adenine dinucleotide - reduced => Adenosine 5'-(3-{5-[(2S)-5-carbamoyl-2-hydroxy-3,4-dihydropyridin-1-yl]-5-deoxy-?-D-ribofuranosyl} dihydrogen diphosphate)  (cytoplasm)
   Genes: G_OFQ43775__46__1

8. NADHX dehydratase
   ADP + Adenosine 5'-(3-{5-[(2S)-5-carbamoyl-2-hydroxy-3,4-dihydropyridin-1-yl]-5-deoxy-?-D-ribofuranosyl} dihydrogen diphosphate) => H+ + Phosphate + Nicotinamide adenine dinucleotide - reduced + AMP  (cytoplasm)
   Genes: G_OFQ50918__46__1

Genes: G_OFQ50918__46__1, G_OFQ43775__46__1